Propanoate metabolism in Lactobacillus taiwanensis
Subsystem of Lactobacillus taiwanensis strain 111u (Tjmoutinho/Lactobacillus), a genome-scale metabolic model of Lactobacillus taiwanensis. It holds 6 reactions and 9 genes.
The model file names no subsystems; reactions are grouped by the subsystem or pathway that their identifiers have in BiGG, VMH, KEGG or MetaCyc, so a group may be only a fragment of its pathway.

1. (S)-2-Methyl-3-oxopropanoyl-CoA:pyruvate carboxyltransferase (rxn00678_c), EC 2.1.3.1
   Pyruvate + D-methylmalonyl-CoA <=> Oxaloacetate + Propionyl-CoA  (cytosol)
   Genes: 508451_._15_._peg_._514

2. Malonyl-CoA:pyruvate carboxytransferase (rxn00258_c), EC 2.1.3.1
   Pyruvate + Malonyl-CoA <=> Acetyl-CoA + Oxaloacetate  (cytosol)
   Genes: 508451_._15_._peg_._514

3. propanoyl-CoA:phosphate propanoyltransferase (rxn00670_c), EC 2.3.1.-, 2.3.1.222, 2.3.1.8
   Phosphate + Propionyl-CoA <=> CoA + Propionyl phosphate  (cytosol)
   Genes: 508451_._15_._peg_._1592

4. ATP:propanoate phosphotransferase (rxn00985_c), EC 2.7.2.1, 2.7.2.15
   ATP + Propionate <=> ADP + Propionyl phosphate  (cytosol)
   Genes: 508451_._15_._peg_._1064 or 508451_._15_._peg_._1564

5. 3-oxopropanoate:NADP+ oxidoreductase (CoA-malonylating) (rxn00532_c), EC 1.2.1.-, 1.2.1.18, 1.2.1.75
   NADP + CoA + 3-Oxopropanoate <=> NADPH + H+ + Malonyl-CoA  (cytosol)
   Genes: 508451_._15_._peg_._849

6. 2-Hydroxybutyrate:NAD+ oxidoreductase (rxn00741_c), EC 1.1.1.27
   NAD + 2-Hydroxybutyrate <=> NADH + H+ + 2-Oxobutyrate  (cytosol)
   Genes: 508451_._15_._peg_._1338 or 508451_._15_._peg_._1797 or 508451_._15_._peg_._568 or 508451_._15_._peg_._890

Genes: 508451_._15_._peg_._514, 508451_._15_._peg_._849, 508451_._15_._peg_._1592, 508451_._15_._peg_._1064, 508451_._15_._peg_._1564, 508451_._15_._peg_._1338, 508451_._15_._peg_._1797, 508451_._15_._peg_._568, 508451_._15_._peg_._890